Path2Models BMID000000141213: Glycine, serine and threonine metabolism
Organism: Mycoplasma pneumoniae 309
8 reactions and 6 genes.
The model assigns no subsystems; reactions are grouped by the KEGG pathway of their KEGG reaction, so a group may be only a fragment of its pathway. Arrows are two-way because the pipeline did not curate directions.

- 3-phospho-D-glycerate <=> 2-phospho-D-glycerate in the intracellular. 2-Phospho-D-glycerate 2,3-phosphomutase (EC 5.4.2.1, 5.4.2.4), encoded by MPNA6280 or MetaCyc_GJU8_689_MONOMER. KEGG R01518.
- H(+) + NADH(2-) + lipoylprotein <=> dihydrolipoylprotein + NAD(+) in the intracellular. dihydrolipoylprotein:NAD+ oxidoreductase (EC 1.8.1.4), encoded by MPNA3900. KEGG R03815.
- NH4(+) + dihydrolipoylprotein + (6R)-5,10-methylenetetrahydrofolate <=> (6S)-5,6,7,8-tetrahydrofolate + S(8)-aminomethyldihydrolipoylprotein in the intracellular. S-aminomethyldihydrolipoylprotein:(6S)-tetrahydrofolate aminomethyltransferase (ammonia-forming) (EC 2.1.2.10), encoded by MPNA5760. KEGG R04125.
- (6R)-5,10-methylenetetrahydrofolate + H2O + glycine <=> L-serine + (6S)-5,6,7,8-tetrahydrofolate in the intracellular. 5,10-Methylenetetrahydrofolate:glycine hydroxymethyltransferase (EC 2.1.2.1), encoded by MPNA5760 or MetaCyc_GJU8_630_MONOMER. KEGG R00945.
- L-serine + glyoxylate <=> glycine + 3-hydroxypyruvate in the intracellular. L-Serine:glyoxylate aminotransferase (EC 2.6.1.45), encoded by MPNA5760. KEGG R00588.
- H(+) + CoA + L-2-amino-3-oxobutanoate <=> acetyl-CoA(4-) + glycine in the intracellular. Acetyl-CoA:glycine C-acetyltransferase (EC 2.3.1.29, 2.3.1.37), no gene assigned. KEGG R00371.
- 2 H(+) + NADH(2-) + L-2-amino-3-oxobutanoate <=> L-threonine zwitterion + NAD(+) in the intracellular. L-threonine:NAD+ oxidoreductase (EC 1.1.1.103), encoded by MetaCyc_GJU8_531_MONOMER. KEGG R01465.
- NH4(+) + hydrogen peroxide + methylglyoxal <=> ammonioacetone + H2O + dioxygen in the intracellular. aminoacetone:oxygen oxidoreductase(deaminating) (EC 1.4.3.21, 1.4.3.4), no gene assigned. KEGG R02529.